Reactions with no subsystem in Liberibacter crescens BT-1 (part 1 of 2)
Subsystem of KBase model GCF_000325745.1, a genome-scale metabolic model of Liberibacter crescens BT-1. It holds 177 reactions and 138 genes.

reaction | equation | compartment | EC | gene rule | PMID
rxn00973_c0: citrate hydroxymutase | Citrate ⇌ Isocitrate | cytosol | 4.2.1.3 | B488_RS00600 | -
rxn05457_c0: [Acyl-carrier-protein] acetyltransferase | CoA + Myristoyl-ACP ⇌ Myristoyl-CoA + ACP | cytosol | - | B488_RS04915 | -
rxn10203_c0: myristoyl-glycerol-3-phosphate O-acyltransferase | Glycerol-3-phosphate + Myristoyl-CoA ⇌ CoA + 1-tetradecanoyl-sn-glycerol 3-phosphate | cytosol | 2.3.1.15 | B488_RS01800 and B488_RS04590 | -
rxn05459_c0: stearyl-ACP:[acyl-carrier-protein] transferase | CoA + H+ + Octodecanoyl-ACP ⇌ strcoa + ACP | cytosol | 2.3.1.3 | B488_RS04915 | -
rxn05453_c0: 13-methyl-tetra-decanoyl-ACP:[acyl-carrier-protein] transferase | CoA + 2 H+ + 13-methyl-tetra-decanoyl-ACP ⇌ fa3coa + ACP | cytosol | 2.3.1.0 | B488_RS04915 | -
rxn10208_c0: isopentadecanoyl-glycerol-3-phosphate O-acyltransferase | Glycerol-3-phosphate + fa3coa → CoA + 1-isopentadecanoyl-sn-glycerol 3-phosphate | cytosol | 2.3.1.15 | B488_RS01800 and B488_RS04590 | -
rxn05358_c0: 2-methylbutanoyl-CoA:[acyl-carrier-protein] transferase | 2-Methylbutyryl-CoA + ACP ⇌ CoA + H+ + 2-methylbutyryl-ACP | cytosol | 2.3.1.0 | B488_RS04915 | -
rxn05359_c0: 4-methyl-3-oxo-hexanoyl-ACP:malonyl-[acyl-carrier-protein] C-acyltransferase (decarboxylating) | Malonyl-acyl-carrierprotein- + 2-methylbutyryl-ACP → CO2 + ACP + 4-methyl-3-oxo-hexanoyl-ACP | cytosol | 2.3.1.0 | B488_RS01805 and B488_RS04690 and B488_RS06465 and B488_RS04900 and B488_RS04685 | -
rxn05408_c0: 2-methylpropionyl-CoA:[acyl-carrier-protein] transferase | Isobutyryl-CoA + ACP ⇌ CoA + H+ + isobutyryl-ACP | cytosol | 2.3.1.0 | B488_RS04915 | -
rxn05409_c0: 2-methylpropionyl-ACP:malonyl-[acyl-carrier-protein] C-acyltransferase (decarboxylating) | Malonyl-acyl-carrierprotein- + isobutyryl-ACP → CO2 + ACP + 4-methyl-3-oxo-pentanoyl-ACP | cytosol | 2.3.1.0 | B488_RS01805 and B488_RS04690 and B488_RS06465 and B488_RS04900 and B488_RS04685 | -
rxn05452_c0: 14-methyl-hexa-decanoyl-ACP:[acyl-carrier-protein] transferase | CoA + 2 H+ + 14-methyl-hexa-decanoyl-ACP ⇌ fa12coa + ACP | cytosol | 2.3.1.0 | B488_RS04915 | -
rxn10206_c0: anteisoheptadecanoyl-glycerol-3-phosphate O-acyltransferase | Glycerol-3-phosphate + fa12coa → CoA + 1-anteisoheptadecanoyl-sn-glycerol 3-phosphate | cytosol | 2.3.1.15 | B488_RS01800 and B488_RS04590 | -
rxn10215_c0: anteisoheptadecanoyl-1-acylglycerol-3-phosphate O-acyltransferase | fa12coa + 1-anteisoheptadecanoyl-sn-glycerol 3-phosphate → CoA + H+ + 1,2-dianteisoheptadecanoyl-sn-glycerol 3-phosphate | cytosol | 2.3.1.51 | - | -
rxn10254_c0: anteisoheptadecanoyl-Diacylglycerol kinase | ATP + 1,2-Dianteisoheptadecanoyl-sn-glycerol ⇌ ADP + 1,2-dianteisoheptadecanoyl-sn-glycerol 3-phosphate | cytosol | 2.7.1.107 | B488_RS06110 | -
rxn10221_c0: anteisoheptadecanoyl-phosphatidate cytidylyltransferase | CTP + 1,2-dianteisoheptadecanoyl-sn-glycerol 3-phosphate ⇌ PPi + H+ + CDP-1,2-dianteisoheptadecanoylglycerol | cytosol | 2.7.7.41 | B488_RS00225 | -
rxn10227_c0: anteisoheptadecanoyl-CDPdiacylglycerol-serine O-phosphatidyltransferase | L-Serine + CDP-1,2-dianteisoheptadecanoylglycerol → CMP + 2 H+ + Dianteisoheptadecanoylphosphatidylserine | cytosol | 2.7.8.8 | B488_RS05435 | -
rxn10233_c0: anteisoheptadecanoyl-phosphatidylserine decarboxylase | 2 H+ + Dianteisoheptadecanoylphosphatidylserine ⇌ CO2 + Dianteisoheptadecanoylphosphatidylethanolamine | cytosol | 4.1.1.65 | B488_RS05430 | -
bio1_biomass: GramNegativeBiomass auto biomass | 35.5403 H2O + 40.1102 ATP + 0.00309647 NAD + 0.00309647 NADP + 0.00309647 CoA + 0.00309647 FAD + 0.00309647 Pyridoxal phosphate + 0.00309647 S-Adenosyl-L-methionine + 0.219088 L-Glutamate + 0.00309647 Heme + 0.00309647 Mn2+ + 0.50987 Glycine + 0.00309647 Zn2+ + 0.427934 L-Alanine + 0.135407 GTP + 0.285438 L-Lysine + 0.200831 L-Aspartate + 0.00309647 GSH + 0.00309647 Sulfate + 0.246697 L-Arginine + 0.0841036 CTP + 0.219088 L-Glutamine + 0.179456 L-Serine + 0.00309647 TPP + 0.00309647 Cu2+ + 0.127801 L-Methionine + 0.0908319 UTP + 0.00309647 Ca2+ + 0.0472019 L-Tryptophan + 0.154519 L-Phenylalanine + 0.120677 L-Tyrosine + 0.0761465 L-Cysteine + 0.00309647 Tetrahydrofolate + 0.00309647 Cl- + 0.375389 L-Leucine + 0.0207018 dATP + 0.00309647 Putrescine + 0.0792636 L-Histidine + 0.184355 L-Proline + 0.200831 L-Asparagine + 0.00309647 Co2+ + 0.352233 L-Valine + 0.211073 L-Threonine + 0.00309647 Calomide + 0.00309647 10-Formyltetrahydrofolate + 0.00309647 K+ + 0.00309647 Riboflavin + 0.0113443 dGTP + 0.00309647 Mg + 0.00309647 Spermidine + 0.241799 L-Isoleucine + 0.00309647 5-Methyltetrahydrofolate + 0.0113443 dCTP + 0.0207018 TTP + 0.00309647 Siroheme + 0.0250106 Bactoprenyl diphosphate + 0.00309647 Fe2+ + 0.00309647 fe3 + 0.00309647 ACP + 0.00309647 2-Demethylmenaquinone 8 + 0.0250106 core oligosaccharide lipid A + 0.00309647 Menaquinone 8 + 0.010648 phosphatidylethanolamine dioctadecanoyl + 0.010648 Phosphatidylglycerol dioctadecanoyl + 0.00309647 Ubiquinone-8 + 0.0250106 Peptidoglycan polymer (n subunits) + 0.010648 Diisoheptadecanoylphosphatidylethanolamine + 0.010648 Dianteisoheptadecanoylphosphatidylethanolamine + 0.010648 Diisoheptadecanoylphosphatidylglycerol + 0.010648 Dianteisoheptadecanoylphosphatidylglycerol + 0.010648 Stearoylcardiolipin (B. subtilis) + 0.010648 Isoheptadecanoylcardiolipin (B. subtilis) + 0.010648 Anteisoheptadecanoylcardiolipin (B. subtilis) + Protein biosynthesis + DNA replication + RNA transcription → 40 ADP + 39.9969 Phosphate + 0.48461 PPi + 40 H+ + 0.00309647 Dimethylbenzimidazole + 0.00309647 Cobinamide + Biomass + 0.00309647 apo-ACP + 0.0250106 Peptidoglycan polymer (n-1 subunits) | cytosol | - | - | -
rxn10199_c0: Peptidoglycan subunit synthesis | Undecaprenyl-diphospho-N-acetylmuramoyl--N-acetylglucosamine-L-ala-D-glu-meso-2-6-diaminopimeloyl-D-ala-D-ala + Peptidoglycan polymer (n-1 subunits) ⇌ Bactoprenyl diphosphate + Peptidoglycan polymer (n subunits) | cytosol | - | B488_RS05850 | -
rxn10260_c0: anteisoheptadecanoyl-CDPdiacylglycerol:sn-glycerol-3-phosphate 3-phosphatidyltransferase | Glycerol-3-phosphate + CDP-1,2-dianteisoheptadecanoylglycerol ⇌ CMP + Dianteisoheptadecanoylphosphatidylglycerophosphate | cytosol | 2.7.8.5 | B488_RS05610 | -
rxn10266_c0: anteisoheptadecanoyl-Phosphatidylglycerophosphate phosphohydrolase | H2O + Dianteisoheptadecanoylphosphatidylglycerophosphate → Phosphate + H+ + Dianteisoheptadecanoylphosphatidylglycerol | cytosol | 3.1.3.27 | - | -
rxn10338_c0: anteisoheptadecanoyl-cardiolipin synthase | 2 Dianteisoheptadecanoylphosphatidylglycerol → Glycerol + Anteisoheptadecanoylcardiolipin (B. subtilis) | cytosol | - | - | -
rxn05451_c0: 12-methyl-tetra-decanoyl-ACP:[acyl-carrier-protein] transferase | CoA + 2 H+ + 12-methyl-tetra-decanoyl-ACP ⇌ fa4coa + ACP | cytosol | 2.3.1.0 | B488_RS04915 | -
rxn10209_c0: anteisopentadecanoyl-glycerol-3-phosphate O-acyltransferase | Glycerol-3-phosphate + fa4coa → CoA + 1-anteisopentadecanoyl-sn-glycerol 3-phosphate | cytosol | 2.3.1.15 | B488_RS01800 and B488_RS04590 | -
rxn05455_c0: 12-methyl-tridecanoyl-ACP:[acyl-carrier-protein] transferase | CoA + 2 H+ + 12-methyl-tridecanoyl-ACP ⇌ fa1coa + ACP | cytosol | 2.3.1.0 | B488_RS04915 | -
rxn10207_c0: isotetradecanoyl-glycerol-3-phosphate O-acyltransferase | Glycerol-3-phosphate + fa1coa → CoA + 1-isotetradecanoyl-sn-glycerol 3-phosphate | cytosol | 2.3.1.15 | B488_RS01800 and B488_RS04590 | -
rxn05454_c0: 15-methyl-hexa-decanoyl-ACP:[acyl-carrier-protein] transferase | CoA + 2 H+ + 15-methyl-hexa-decanoyl-ACP ⇌ fa11coa + ACP | cytosol | 2.3.1.0 | B488_RS04915 | -
rxn10205_c0: isoheptadecanoyl-glycerol-3-phosphate O-acyltransferase | Glycerol-3-phosphate + fa11coa → CoA + 1-isoheptadecanoyl-sn-glycerol 3-phosphate | cytosol | 2.3.1.15 | B488_RS01800 and B488_RS04590 | -
rxn10214_c0: isoheptadecanoyl-1-acylglycerol-3-phosphate O-acyltransferase | fa11coa + 1-isoheptadecanoyl-sn-glycerol 3-phosphate → CoA + H+ + 1,2-diisoheptadecanoyl-sn-glycerol 3-phosphate | cytosol | 2.3.1.51 | - | -
rxn10253_c0: isoheptadecanoyl-Diacylglycerol kinase | ATP + 1,2-Diisoheptadecanoyl-sn-glycerol ⇌ ADP + 1,2-diisoheptadecanoyl-sn-glycerol 3-phosphate | cytosol | 2.7.1.107 | B488_RS06110 | -
rxn10220_c0: isoheptadecanoyl-phosphatidate cytidylyltransferase | CTP + 1,2-diisoheptadecanoyl-sn-glycerol 3-phosphate ⇌ PPi + H+ + CDP-1,2-diisoheptadecanoylglycerol | cytosol | 2.7.7.41 | B488_RS00225 | -
rxn10226_c0: isoheptadecanoyl-CDPdiacylglycerol-serine O-phosphatidyltransferase | L-Serine + CDP-1,2-diisoheptadecanoylglycerol → CMP + 2 H+ + Diisoheptadecanoylphosphatidylserine | cytosol | 2.7.8.8 | B488_RS05435 | -
rxn10232_c0: isoheptadecanoyl-phosphatidylserine decarboxylase | 2 H+ + Diisoheptadecanoylphosphatidylserine ⇌ CO2 + Diisoheptadecanoylphosphatidylethanolamine | cytosol | 4.1.1.65 | B488_RS05430 | -
rxn10259_c0: isoheptadecanoyl-CDPdiacylglycerol:sn-glycerol-3-phosphate 3-phosphatidyltransferase | Glycerol-3-phosphate + CDP-1,2-diisoheptadecanoylglycerol ⇌ CMP + Diisoheptadecanoylphosphatidylglycerophosphate | cytosol | 2.7.8.5 | B488_RS05610 | -
rxn10265_c0: isoheptadecanoyl-Phosphatidylglycerophosphate phosphohydrolase | H2O + Diisoheptadecanoylphosphatidylglycerophosphate → Phosphate + H+ + Diisoheptadecanoylphosphatidylglycerol | cytosol | 3.1.3.27 | - | -
rxn10337_c0: isoheptadecanoyl-cardiolipin synthase | 2 Diisoheptadecanoylphosphatidylglycerol → Glycerol + Isoheptadecanoylcardiolipin (B. subtilis) | cytosol | - | - | -
rxn05456_c0: 14-methyl-pentadecanoyl-ACP:[acyl-carrier-protein] transferase | CoA + 2 H+ + 14-methyl-pentadecanoyl-ACP ⇌ fa6coa + ACP | cytosol | 2.3.1.0 | B488_RS04915 | -
rxn10210_c0: isohexadecanoyl-glycerol-3-phosphate O-acyltransferase | Glycerol-3-phosphate + fa6coa → CoA + 1-isohexadecanoyl-sn-glycerol 3-phosphate | cytosol | 2.3.1.15 | B488_RS01800 and B488_RS04590 | -
rxn05383_c0: 3-methylbutanoyl-CoA:[acyl-carrier-protein] transferase | Isovaleryl-CoA + ACP ⇌ CoA + H+ + isovaleryl-ACP | cytosol | 2.3.1.0 | B488_RS04915 | -
rxn05384_c0: 3-methylbutanoyl-ACP:malonyl-[acyl-carrier-protein] C-acyltransferase (decarboxylating) | Malonyl-acyl-carrierprotein- + isovaleryl-ACP → CO2 + ACP + 5-methyl-3-oxo-hexanoyl-ACP | cytosol | 2.3.1.0 | B488_RS01805 and B488_RS04690 and B488_RS06465 and B488_RS04900 and B488_RS04685 | -
rxn05385_c0: 5-methyl-3-oxo-hexanoyl-ACP:NADP+ oxidoreductase | NADPH + H+ + 5-methyl-3-oxo-hexanoyl-ACP ⇌ NADP + 5-methyl-3-hydroxy-hexanoyl-ACP | cytosol | 1.1.1.0 | B488_RS04910 | -
rxn05386_c0: 5-methyl-3-hydroxy-hexanoyl-ACP hydro-lyase | 5-methyl-3-hydroxy-hexanoyl-ACP → H2O + 5-methyl-trans-hex-2-enoyl-ACP | cytosol | 4.2.1.0 | - | -
rxn05439_c0: 5-methyl-trans-hex-2-enoyl-ACP:NAD+ oxidoreductase (A-specific) | NADH + H+ + 5-methyl-trans-hex-2-enoyl-ACP → NAD + 5-methyl-hexanoyl-ACP | cytosol | 1.3.1.0 | B488_RS01490 and B488_RS00520 | -
rxn05388_c0: 5-methyl-hexanoyl-ACP:malonyl-[acyl-carrier-protein] C-acyltransferase (decarboxylating) | Malonyl-acyl-carrierprotein- + 5-methyl-hexanoyl-ACP → CO2 + ACP + 7-methyl-3-oxo-octanoyl-ACP | cytosol | 2.3.1.0 | B488_RS01805 and B488_RS04690 and B488_RS06465 and B488_RS04900 and B488_RS04685 | -
rxn05389_c0: 7-methyl-3-oxo-octanoyl-ACP:NADP+ oxidoreductase | NADPH + H+ + 7-methyl-3-oxo-octanoyl-ACP ⇌ NADP + 7-methyl-3-hydroxy-octanoyl-ACP | cytosol | 1.1.1.0 | B488_RS04910 | -
rxn05390_c0: 7-methyl-3-hydroxy-octanoyl-ACP hydro-lyase | 7-methyl-3-hydroxy-octanoyl-ACP → H2O + 7-methyl-trans-oct-2-enoyl-ACP | cytosol | 4.2.1.0 | - | -
rxn05440_c0: 7-methyl-trans-oct-2-enoyl-ACP:NAD+ oxidoreductase (A-specific) | NADH + H+ + 7-methyl-trans-oct-2-enoyl-ACP → NAD + 7-methyl-octanoyl-ACP | cytosol | 1.3.1.0 | B488_RS01490 and B488_RS00520 | -
rxn05392_c0: 7-methyl-octanoyl-ACP:malonyl-[acyl-carrier-protein] C-acyltransferase (decarboxylating) | Malonyl-acyl-carrierprotein- + 7-methyl-octanoyl-ACP → CO2 + ACP + 9-methyl-3-oxo-decanoyl-ACP | cytosol | 2.3.1.0 | B488_RS01805 and B488_RS04690 and B488_RS06465 and B488_RS04900 and B488_RS04685 | -
rxn05393_c0: 9-methyl-3-oxo-decanoyl-ACP:NADP+ oxidoreductase | NADPH + H+ + 9-methyl-3-oxo-decanoyl-ACP ⇌ NADP + 9-methyl-3-hydroxy-decanoyl-ACP | cytosol | 1.1.1.0 | B488_RS04910 | -
rxn05394_c0: 9-methyl-3-hydroxy-decanoyl-ACP hydro-lyase | 9-methyl-3-hydroxy-decanoyl-ACP → H2O + 9-methyl-trans-dec-2-enoyl-ACP | cytosol | 4.2.1.0 | - | -
rxn05441_c0: 9-methyl-trans-dec-2-enoyl-ACP:NAD+ oxidoreductase (A-specific) | NADH + H+ + 9-methyl-trans-dec-2-enoyl-ACP → NAD + 9-methyl-decanoyl-ACP | cytosol | 1.3.1.0 | B488_RS00520 and B488_RS01490 | -
rxn05396_c0: 9-methyl-decanoyl-ACP:malonyl-[acyl-carrier-protein] C-acyltransferase (decarboxylating) | Malonyl-acyl-carrierprotein- + 9-methyl-decanoyl-ACP → CO2 + ACP + 11-methyl-3-oxo-dodecanoyl-ACP | cytosol | 2.3.1.0 | B488_RS01805 and B488_RS04690 and B488_RS06465 and B488_RS04900 and B488_RS04685 | -
rxn05397_c0: 11-methyl-3-oxo-dodecanoyl-ACP:NADP+ oxidoreductase | NADPH + H+ + 11-methyl-3-oxo-dodecanoyl-ACP ⇌ NADP + 11-methyl-3-hydroxy-dodecanoyl-ACP | cytosol | 1.1.1.0 | B488_RS04910 | -
rxn05398_c0: 11-methyl-3-hydroxy-dodecanoyl-ACP hydro-lyase | 11-methyl-3-hydroxy-dodecanoyl-ACP → H2O + 11-methyl-trans-dodec-2-enoyl-ACP | cytosol | 4.2.1.0 | - | -
rxn05442_c0: 11-methyl-trans-dodec-2-enoyl-ACP:NAD+ oxidoreductase (A-specific) | NADH + H+ + 11-methyl-trans-dodec-2-enoyl-ACP → NAD + 11-methyl-dodecanoyl-ACP | cytosol | 1.3.1.0 | B488_RS00520 and B488_RS01490 | -
rxn05400_c0: 11-methyl-dodecanoyl-ACP:malonyl-[acyl-carrier-protein] C-acyltransferase (decarboxylating) | Malonyl-acyl-carrierprotein- + 11-methyl-dodecanoyl-ACP → CO2 + ACP + 13-methyl-3-oxo-tetra-decanoyl-ACP | cytosol | 2.3.1.0 | B488_RS01805 and B488_RS04690 and B488_RS06465 and B488_RS04900 and B488_RS04685 | -
rxn05401_c0: 13-methyl-3-oxo-tetra-decanoyl-ACP:NADP+ oxidoreductase | NADPH + H+ + 13-methyl-3-oxo-tetra-decanoyl-ACP ⇌ NADP + 13-methyl-3-hydroxy-tetra-decanoyl-ACP | cytosol | 1.1.1.0 | B488_RS04910 | -
rxn05402_c0: 13-methyl-3-hydroxy-tetra-decanoyl-ACP hydro-lyase | 13-methyl-3-hydroxy-tetra-decanoyl-ACP → H2O + 13-methyl-trans-tetra-dec-2-enoyl-ACP | cytosol | 4.2.1.0 | - | -
rxn05443_c0: 13-methyl-trans-tetra-dec-2-enoyl-ACP:NAD+ oxidoreductase (A-specific) | NADH + H+ + 13-methyl-trans-tetra-dec-2-enoyl-ACP → NAD + 13-methyl-tetra-decanoyl-ACP | cytosol | 1.3.1.0 | B488_RS01490 and B488_RS00520 | -
rxn05404_c0: 13-methyl-tetra-decanoyl-ACP:malonyl-[acyl-carrier-protein] C-acyltransferase (decarboxylating) | Malonyl-acyl-carrierprotein- + 13-methyl-tetra-decanoyl-ACP → CO2 + ACP + 15-methyl-3-oxo-hexa-decanoyl-ACP | cytosol | 2.3.1.0 | B488_RS01805 and B488_RS04690 and B488_RS06465 and B488_RS04900 and B488_RS04685 | -
rxn05405_c0: 15-methyl-3-oxo-hexa-decanoyl-ACP:NADP+ oxidoreductase | NADPH + H+ + 15-methyl-3-oxo-hexa-decanoyl-ACP ⇌ NADP + 15-methyl-3-hydroxy-hexa-decanoyl-ACP | cytosol | 1.1.1.0 | B488_RS04910 | -
rxn05406_c0: 15-methyl-3-hydroxy-hexa-decanoyl-ACP hydro-lyase | 15-methyl-3-hydroxy-hexa-decanoyl-ACP → H2O + 15-methyl-trans-hexa-dec-2-enoyl-ACP | cytosol | 4.2.1.0 | - | -
rxn05444_c0: 15-methyl-trans-hexa-dec-2-enoyl-ACP:NAD+ oxidoreductase (A-specific) | NADH + H+ + 15-methyl-trans-hexa-dec-2-enoyl-ACP → NAD + 15-methyl-hexa-decanoyl-ACP | cytosol | 1.3.1.0 | B488_RS01490 and B488_RS00520 | -
rxn05410_c0: 4-methyl-3-oxo-pentanoyl-ACP:NADP+ oxidoreductase | NADPH + H+ + 4-methyl-3-oxo-pentanoyl-ACP ⇌ NADP + 4-methyl-3-hydroxy-pentanoyl-ACP | cytosol | 1.1.1.0 | B488_RS04910 | -
rxn05360_c0: 4-methyl-3-oxo-hexanoyl-ACP:NADP+ oxidoreductase | NADPH + H+ + 4-methyl-3-oxo-hexanoyl-ACP ⇌ NADP + 4-methyl-3-hydroxy-hexanoyl-ACP | cytosol | 1.1.1.0 | B488_RS04910 | -
rxn05361_c0: 4-methyl-3-hydroxy-hexanoyl-ACP hydro-lyase | 4-methyl-3-hydroxy-hexanoyl-ACP → H2O + 4-methyl-trans-hex-2-enoyl-ACP | cytosol | 4.2.1.0 | - | -
rxn05433_c0: 4-methyl-trans-hex-2-enoyl-ACP:NAD+ oxidoreductase (A-specific) | NADH + H+ + 4-methyl-trans-hex-2-enoyl-ACP → NAD + 4-methyl-hexanoyl-ACP | cytosol | 1.3.1.0 | B488_RS01490 and B488_RS00520 | -
rxn05363_c0: 4-methyl-hexanoyl-ACP:malonyl-[acyl-carrier-protein] C-acyltransferase (decarboxylating) | Malonyl-acyl-carrierprotein- + 4-methyl-hexanoyl-ACP → CO2 + ACP + 6-methyl-3-oxo-octanoyl-ACP | cytosol | 2.3.1.0 | B488_RS01805 and B488_RS04690 and B488_RS06465 and B488_RS04900 and B488_RS04685 | -
rxn05364_c0: 6-methyl-3-oxo-octanoyl-ACP:NADP+ oxidoreductase | NADPH + H+ + 6-methyl-3-oxo-octanoyl-ACP ⇌ NADP + 6-methyl-3-hydroxy-octanoyl-ACP | cytosol | 1.1.1.0 | B488_RS04910 | -
rxn05365_c0: 6-methyl-3-hydroxy-octanoyl-ACP hydro-lyase | 6-methyl-3-hydroxy-octanoyl-ACP → H2O + 6-methyl-trans-oct-2-enoyl-ACP | cytosol | 4.2.1.0 | - | -
rxn05434_c0: 6-methyl-trans-oct-2-enoyl-ACP:NAD+ oxidoreductase (A-specific) | NADH + H+ + 6-methyl-trans-oct-2-enoyl-ACP → NAD + 6-methyl-octanoyl-ACP | cytosol | 1.3.1.0 | B488_RS01490 and B488_RS00520 | -
rxn05367_c0: 6-methyl-octanoyl-ACP:malonyl-[acyl-carrier-protein] C-acyltransferase (decarboxylating) | Malonyl-acyl-carrierprotein- + 6-methyl-octanoyl-ACP → CO2 + ACP + 8-methyl-3-oxo-decanoyl-ACP | cytosol | 2.3.1.0 | B488_RS01805 and B488_RS04690 and B488_RS06465 and B488_RS04900 and B488_RS04685 | -
rxn05368_c0: 8-methyl-3-oxo-decanoyl-ACP:NADP+ oxidoreductase | NADPH + H+ + 8-methyl-3-oxo-decanoyl-ACP ⇌ NADP + 8-methyl-3-hydroxy-decanoyl-ACP | cytosol | 1.1.1.0 | B488_RS04910 | -
rxn05369_c0: 8-methyl-3-hydroxy-decanoyl-ACP hydro-lyase | 8-methyl-3-hydroxy-decanoyl-ACP → H2O + 8-methyl-trans-dec-2-enoyl-ACP | cytosol | 4.2.1.0 | - | -
rxn05435_c0: 8-methyl-trans-dec-2-enoyl-ACP:NAD+ oxidoreductase (A-specific) | NADH + H+ + 8-methyl-trans-dec-2-enoyl-ACP → NAD + 8-methyl-decanoyl-ACP | cytosol | 1.3.1.0 | B488_RS01490 and B488_RS00520 | -
rxn05371_c0: 8-methyl-decanoyl-ACP:malonyl-[acyl-carrier-protein] C-acyltransferase (decarboxylating) | Malonyl-acyl-carrierprotein- + 8-methyl-decanoyl-ACP → CO2 + ACP + 10-methyl-3-oxo-dodecanoyl-ACP | cytosol | 2.3.1.0 | B488_RS01805 and B488_RS04690 and B488_RS06465 and B488_RS04900 and B488_RS04685 | -
rxn05372_c0: 10-methyl-3-oxo-dodecanoyl-ACP:NADP+ oxidoreductase | NADPH + H+ + 10-methyl-3-oxo-dodecanoyl-ACP ⇌ NADP + 10-methyl-3-hydroxy-dodecanoyl-ACP | cytosol | 1.1.1.0 | B488_RS04910 | -
rxn05373_c0: 10-methyl-3-hydroxy-dodecanoyl-ACP hydro-lyase | 10-methyl-3-hydroxy-dodecanoyl-ACP → H2O + 10-methyl-trans-dodec-2-enoyl-ACP | cytosol | 4.2.1.0 | - | -
rxn05436_c0: 10-methyl-trans-dodec-2-enoyl-ACP:NAD+ oxidoreductase (A-specific) | NADH + H+ + 10-methyl-trans-dodec-2-enoyl-ACP → NAD + 10-methyl-dodecanoyl-ACP | cytosol | 1.3.1.0 | B488_RS00520 and B488_RS01490 | -
rxn05375_c0: 10-methyl-dodecanoyl-ACP:malonyl-[acyl-carrier-protein] C-acyltransferase (decarboxylating) | Malonyl-acyl-carrierprotein- + 10-methyl-dodecanoyl-ACP → CO2 + ACP + 12-methyl-3-oxo-tetra-decanoyl-ACP | cytosol | 2.3.1.0 | B488_RS01805 and B488_RS04690 and B488_RS06465 and B488_RS04900 and B488_RS04685 | -
rxn05376_c0: 12-methyl-3-oxo-tetra-decanoyl-ACP:NADP+ oxidoreductase | NADPH + H+ + 12-methyl-3-oxo-tetra-decanoyl-ACP ⇌ NADP + 12-methyl-3-hydroxy-tetra-decanoyl-ACP | cytosol | 1.1.1.0 | B488_RS04910 | -